A KEGG organism pathway
Organism: Sphaerospermopsis kisseleviana (Prokaryotes > Bacteria > Cyanobacteriota > Sphaerospermopsis)
Derived from the reference map by orthology, which does not show that the pathway is active here.
Only part of this genome's gene assignments is listed here.

[Reaction sequence 1]
Step 1: L-Aspartate => 4-Phospho-L-aspartate. ATP + L-Aspartate <=> ADP + 4-Phospho-L-aspartate (R00480, EC 2.7.2.4). Catalysed by aspartate kinase: NIES73_37070.
Step 2: 4-Phospho-L-aspartate => L-Aspartate 4-semialdehyde. L-Aspartate 4-semialdehyde + Orthophosphate + NADP+ <=> 4-Phospho-L-aspartate + NADPH + H+ (R02291, EC 1.2.1.11). Catalysed by aspartate-semialdehyde dehydrogenase: NIES73_28830.
Step 3: L-Aspartate 4-semialdehyde => (2S,4S)-4-Hydroxy-2,3,4,5-tetrahydrodipicolinate. L-Aspartate 4-semialdehyde + Pyruvate <=> (2S,4S)-4-Hydroxy-2,3,4,5-tetrahydrodipicolinate + H2O (R10147, EC 4.3.3.7). Catalysed by 4-hydroxy-tetrahydrodipicolinate synthase: NIES73_28840.
Step 4: (2S,4S)-4-Hydroxy-2,3,4,5-tetrahydrodipicolinate => 2,3,4,5-Tetrahydrodipicolinate. 2,3,4,5-Tetrahydrodipicolinate + NAD+ + H2O <=> (2S,4S)-4-Hydroxy-2,3,4,5-tetrahydrodipicolinate + NADH + H+ (R04198, EC 1.17.1.8). Catalysed by 4-hydroxy-tetrahydrodipicolinate reductase: NIES73_17750. Alternatively: 2,3,4,5-Tetrahydrodipicolinate + NADP+ + H2O <=> (2S,4S)-4-Hydroxy-2,3,4,5-tetrahydrodipicolinate + NADPH + H+ (R04199, EC 1.17.1.8). Catalysed by 4-hydroxy-tetrahydrodipicolinate reductase: NIES73_17750.
Step 5: 2,3,4,5-Tetrahydrodipicolinate => LL-2,6-Diaminoheptanedioate. LL-2,6-Diaminoheptanedioate + 2-Oxoglutarate <=> 2,3,4,5-Tetrahydrodipicolinate + L-Glutamate + H2O (R07613, EC 2.6.1.83). Catalysed by LL-diaminopimelate aminotransferase: NIES73_10240, NIES73_39670.
Step 6: LL-2,6-Diaminoheptanedioate <=> meso-2,6-Diaminoheptanedioate (R02735, EC 5.1.1.7). Catalysed by diaminopimelate epimerase: NIES73_40120.
Step 7: meso-2,6-Diaminoheptanedioate => L-Lysine. meso-2,6-Diaminoheptanedioate <=> L-Lysine + CO2 (R00451, EC 4.1.1.20). Catalysed by diaminopimelate decarboxylase: NIES73_01460, NIES73_34870.

[Reaction sequence 2]
Step 1: Glycerone phosphate <=> D-Glyceraldehyde 3-phosphate. D-Glyceraldehyde 3-phosphate <=> Glycerone phosphate (R01015, EC 5.3.1.1). Catalysed by triosephosphate isomerase (TIM): NIES73_12380.
Step 2: D-Glyceraldehyde 3-phosphate <=> 3-Phospho-D-glyceroyl phosphate. D-Glyceraldehyde 3-phosphate + Orthophosphate + NAD+ <=> 3-Phospho-D-glyceroyl phosphate + NADH + H+ (R01061, EC 1.2.1.12, 1.2.1.59). Catalysed by glyceraldehyde 3-phosphate dehydrogenase (phosphorylating): NIES73_42210; glyceraldehyde-3-phosphate dehydrogenase (NAD(P)+) (phosphorylating): NIES73_24000. Alternatively: D-Glyceraldehyde 3-phosphate + Orthophosphate + NADP+ <=> 3-Phospho-D-glyceroyl phosphate + NADPH + H+ (R01063, EC 1.2.1.59). Catalysed by glyceraldehyde-3-phosphate dehydrogenase (NAD(P)+) (phosphorylating): NIES73_24000.
Step 3: 3-Phospho-D-glyceroyl phosphate <=> 3-Phospho-D-glycerate. ATP + 3-Phospho-D-glycerate <=> ADP + 3-Phospho-D-glyceroyl phosphate (R01512, EC 2.7.2.3). Catalysed by phosphoglycerate kinase: NIES73_01180.
Step 4: 3-Phospho-D-glycerate <=> 2-Phospho-D-glycerate. 2-Phospho-D-glycerate <=> 3-Phospho-D-glycerate (R01518, EC 5.4.2.12). Catalysed by 2,3-bisphosphoglycerate-independent phosphoglycerate mutase: NIES73_30300.
Step 5: 2-Phospho-D-glycerate <=> Phosphoenolpyruvate. 2-Phospho-D-glycerate <=> Phosphoenolpyruvate + H2O (R00658, EC 4.2.1.11). Catalysed by enolase 1/2/3: NIES73_09040.
Step 6: Phosphoenolpyruvate => Pyruvate. ATP + Pyruvate <=> ADP + Phosphoenolpyruvate (R00200, EC 2.7.1.40). Catalysed by pyruvate kinase: NIES73_03250, NIES73_42220.

[Reaction sequence 3]
Step 1: Chorismate => Anthranilate. Chorismate + Ammonia <=> Anthranilate + Pyruvate + H2O (R00985, EC 4.1.3.27). Catalysed by anthranilate synthase component I: NIES73_31060; anthranilate synthase component II: NIES73_37940. Alternatively: Chorismate + L-Glutamine <=> Anthranilate + Pyruvate + L-Glutamate (R00986, EC 4.1.3.27). Catalysed by anthranilate synthase component I: NIES73_31060; anthranilate synthase component II: NIES73_37940.
Step 2: Anthranilate => N-(5-Phospho-D-ribosyl)anthranilate. N-(5-Phospho-D-ribosyl)anthranilate + Diphosphate <=> Anthranilate + 5-Phospho-alpha-D-ribose 1-diphosphate (R01073, EC 2.4.2.18). Catalysed by anthranilate phosphoribosyltransferase: NIES73_08260.
Step 3: N-(5-Phospho-D-ribosyl)anthranilate <=> 1-(2-Carboxyphenylamino)-1-deoxy-D-ribulose 5-phosphate (R03509, EC 5.3.1.24). Catalysed by phosphoribosylanthranilate isomerase: NIES73_46650.
Step 4: 1-(2-Carboxyphenylamino)-1-deoxy-D-ribulose 5-phosphate => Indoleglycerol phosphate. 1-(2-Carboxyphenylamino)-1-deoxy-D-ribulose 5-phosphate <=> Indoleglycerol phosphate + CO2 + H2O (R03508, EC 4.1.1.48). Catalysed by indole-3-glycerol phosphate synthase: NIES73_09840, NIES73_38230.
Step 5: Indoleglycerol phosphate => L-Tryptophan. L-Serine + Indoleglycerol phosphate <=> L-Tryptophan + D-Glyceraldehyde 3-phosphate + H2O (R02722, EC 4.2.1.20). Catalysed by tryptophan synthase alpha chain: NIES73_28490; tryptophan synthase beta chain: NIES73_14070.

[Reaction sequence 4]
Step 1: L-Aspartate => 4-Phospho-L-aspartate. Reaction R00480 (NIES73_37070), as in step 1 of reaction sequence 1.
Step 2: 4-Phospho-L-aspartate => L-Aspartate 4-semialdehyde. Reaction R02291 (NIES73_28830), as in step 2 of reaction sequence 1.
Step 3: L-Aspartate 4-semialdehyde => L-Homoserine. L-Homoserine + NAD+ <=> L-Aspartate 4-semialdehyde + NADH + H+ (R01773, EC 1.1.1.3). Catalysed by homoserine dehydrogenase: NIES73_05590. Alternatively: L-Homoserine + NADP+ <=> L-Aspartate 4-semialdehyde + NADPH + H+ (R01775, EC 1.1.1.3). Catalysed by homoserine dehydrogenase: NIES73_05590.
Step 4: L-Homoserine => O-Phospho-L-homoserine. ATP + L-Homoserine <=> ADP + O-Phospho-L-homoserine (R01771, EC 2.7.1.39). Catalysed by homoserine kinase: NIES73_44630.
Step 5: O-Phospho-L-homoserine => L-Threonine. O-Phospho-L-homoserine + H2O <=> L-Threonine + Orthophosphate (R01466, EC 4.2.3.1). Catalysed by threonine synthase: NIES73_35630, NIES73_41330.

[Reaction sequence 5]
Step 1: L-Glutamate => N-Acetyl-L-glutamate. Acetyl-CoA + L-Glutamate <=> CoA + N-Acetyl-L-glutamate (R00259, EC 2.3.1.1). Catalysed by glutamate N-acetyltransferase / amino-acid N-acetyltransferase: NIES73_12790.
Step 2: N-Acetyl-L-glutamate => N-Acetyl-L-glutamate 5-phosphate. ATP + N-Acetyl-L-glutamate <=> ADP + N-Acetyl-L-glutamate 5-phosphate (R02649, EC 2.7.2.8). Catalysed by acetylglutamate kinase: NIES73_04760.
Step 3: N-Acetyl-L-glutamate 5-phosphate => N-Acetyl-L-glutamate 5-semialdehyde. N-Acetyl-L-glutamate 5-semialdehyde + Orthophosphate + NADP+ <=> N-Acetyl-L-glutamate 5-phosphate + NADPH + H+ (R03443, EC 1.2.1.38). Catalysed by N-acetyl-gamma-glutamyl-phosphate reductase: NIES73_09050.
Step 4: N-Acetyl-L-glutamate 5-semialdehyde => N-Acetylornithine. N-Acetylornithine + 2-Oxoglutarate <=> N-Acetyl-L-glutamate 5-semialdehyde + L-Glutamate (R02283, EC 2.6.1.11). Catalysed by acetylornithine/N-succinyldiaminopimelate aminotransferase: NIES73_38360.
Step 5: N-Acetylornithine => L-Ornithine. N-Acetylornithine + L-Glutamate <=> L-Ornithine + N-Acetyl-L-glutamate (R02282, EC 2.3.1.35). Catalysed by glutamate N-acetyltransferase / amino-acid N-acetyltransferase: NIES73_12790.

[Reaction sequence 6]
Step 1: D-Fructose 6-phosphate + D-Glyceraldehyde 3-phosphate <=> D-Erythrose 4-phosphate + D-Xylulose 5-phosphate (R01067, EC 2.2.1.1). Catalysed by transketolase: NIES73_38730.
Step 2: D-Erythrose 4-phosphate + D-Fructose 6-phosphate <=> Sedoheptulose 7-phosphate + D-Glyceraldehyde 3-phosphate. Sedoheptulose 7-phosphate + D-Glyceraldehyde 3-phosphate <=> D-Erythrose 4-phosphate + D-Fructose 6-phosphate (R08575, EC 2.2.1.2). Catalysed by transaldolase: NIES73_07600, NIES73_42230.
Step 3: Sedoheptulose 7-phosphate + D-Glyceraldehyde 3-phosphate <=> D-Ribose 5-phosphate + D-Xylulose 5-phosphate (R01641, EC 2.2.1.1). Catalysed by transketolase: NIES73_38730.
Step 4: D-Xylulose 5-phosphate <=> D-Ribulose 5-phosphate. D-Ribulose 5-phosphate <=> D-Xylulose 5-phosphate (R01529, EC 5.1.3.1). Catalysed by ribulose-phosphate 3-epimerase: NIES73_00840.
Step 5: D-Ribulose 5-phosphate <=> D-Ribose 5-phosphate. D-Ribose 5-phosphate <=> D-Ribulose 5-phosphate (R01056, EC 5.3.1.6). Catalysed by ribose 5-phosphate isomerase A: NIES73_26110.

[Reaction sequence 7]
Step 1: Oxaloacetate + Acetyl-CoA => Citrate. Citrate + CoA <=> Acetyl-CoA + H2O + Oxaloacetate (R00351, EC 2.3.3.5). Catalysed by 2-methylcitrate synthase: NIES73_33880.
Step 2: Citrate => Isocitrate. Citrate <=> cis-Aconitate + H2O (R01325, EC 4.2.1.3). Catalysed by aconitate hydratase 2 / 2-methylisocitrate dehydratase: NIES73_39460. Then: Isocitrate <=> cis-Aconitate + H2O (R01900, EC 4.2.1.3). Catalysed by aconitate hydratase 2 / 2-methylisocitrate dehydratase: NIES73_39460. Alternatively: Citrate <=> Isocitrate (R01324, EC 4.2.1.3). Catalysed by aconitate hydratase 2 / 2-methylisocitrate dehydratase: NIES73_39460.
Step 3: Isocitrate => 2-Oxoglutarate. Isocitrate + NADP+ <=> Oxalosuccinate + NADPH + H+ (R01899, EC 1.1.1.42). Catalysed by isocitrate dehydrogenase: icd (NIES73_41700). Then: Oxalosuccinate <=> 2-Oxoglutarate + CO2 (R00268, EC 1.1.1.42). Catalysed by isocitrate dehydrogenase: icd. Alternatively: Isocitrate + NADP+ <=> 2-Oxoglutarate + CO2 + NADPH + H+ (R00267, EC 1.1.1.42). Catalysed by isocitrate dehydrogenase: icd.

[Reaction sequence 8]
Step 1: L-Glutamate => L-Glutamyl 5-phosphate. ATP + L-Glutamate <=> ADP + L-Glutamyl 5-phosphate (R00239, EC 2.7.2.11). Catalysed by glutamate 5-kinase: NIES73_41140.
Step 2: L-Glutamyl 5-phosphate => L-Glutamate 5-semialdehyde. L-Glutamate 5-semialdehyde + Orthophosphate + NADP+ <=> L-Glutamyl 5-phosphate + NADPH + H+ (R03313, EC 1.2.1.41). Catalysed by glutamate-5-semialdehyde dehydrogenase: NIES73_13450, NIES73_23310.
Step 3: L-Glutamate 5-semialdehyde => (S)-1-Pyrroline-5-carboxylate. L-Glutamate 5-semialdehyde <=> (S)-1-Pyrroline-5-carboxylate + H2O (R03314). Non-enzymatic.
Step 4: (S)-1-Pyrroline-5-carboxylate => L-Proline. L-Proline + NADP+ <=> (S)-1-Pyrroline-5-carboxylate + NADPH + H+ (R01251, EC 1.5.1.2). Catalysed by pyrroline-5-carboxylate reductase: NIES73_04260.

[Reaction sequence 9]
Step 1: Carbamoyl phosphate + L-Ornithine => L-Citrulline. Carbamoyl phosphate + L-Ornithine <=> Orthophosphate + L-Citrulline (R01398, EC 2.1.3.3). Catalysed by ornithine carbamoyltransferase: NIES73_18710.
Step 2: L-Citrulline + L-Aspartate => N-(L-Arginino)succinate. ATP + L-Citrulline + L-Aspartate <=> AMP + Diphosphate + N-(L-Arginino)succinate (R01954, EC 6.3.4.5). Catalysed by argininosuccinate synthase: NIES73_25230.
Step 3: N-(L-Arginino)succinate => L-Arginine + Fumarate. N-(L-Arginino)succinate <=> Fumarate + L-Arginine (R01086, EC 4.3.2.1). Catalysed by argininosuccinate lyase: NIES73_12100.

[Reaction sequence 10]
Step 1: L-Serine => O-Acetyl-L-serine. L-Serine + Acetyl-CoA <=> O-Acetyl-L-serine + CoA (R00586, EC 2.3.1.30). Catalysed by serine O-acetyltransferase: NIES73_19570, NIES73_22290.
Step 2: O-Acetyl-L-serine + Hydrogen sulfide => L-Cysteine. O-Acetyl-L-serine + Hydrogen sulfide <=> L-Cysteine + Acetate (R00897, EC 2.5.1.47). Catalysed by cysteine synthase: NIES73_17470, NIES73_32270, NIES73_43870.

[Reaction sequence 11 (genes listed for only part of it)]
Step 1: Pyruvate => (S)-2-Acetolactate. (S)-2-Acetolactate + CO2 <=> 2 Pyruvate (R00226, EC 2.2.1.6). Catalysed by acetolactate synthase I/II/III large subunit: NIES73_08410, NIES73_26470; acetolactate synthase I/III small subunit: NIES73_07670.
Step 2: (S)-2-Acetolactate <=> 3-Hydroxy-3-methyl-2-oxobutanoic acid (R05071, EC 1.1.1.86). Catalysed by ketol-acid reductoisomerase: NIES73_02400.
Step 3: 3-Hydroxy-3-methyl-2-oxobutanoic acid => (R)-2,3-Dihydroxy-3-methylbutanoate. (R)-2,3-Dihydroxy-3-methylbutanoate + NADP+ <=> 3-Hydroxy-3-methyl-2-oxobutanoic acid + NADPH + H+ (R04440, EC 1.1.1.86). Catalysed by ketol-acid reductoisomerase: NIES73_02400.
- Alternative to steps 2-3: (S)-2-Acetolactate => (R)-2,3-Dihydroxy-3-methylbutanoate. (R)-2,3-Dihydroxy-3-methylbutanoate + NADP+ <=> (S)-2-Acetolactate + NADPH + H+ (R04439, EC 1.1.1.86). Catalysed by ketol-acid reductoisomerase: NIES73_02400.
Step 4: (R)-2,3-Dihydroxy-3-methylbutanoate => 3-Methyl-2-oxobutanoic acid. (R)-2,3-Dihydroxy-3-methylbutanoate <=> 3-Methyl-2-oxobutanoic acid + H2O (R04441, EC 4.2.1.9). Catalysed by dihydroxy-acid dehydratase: NIES73_03450.
Step 5: 3-Methyl-2-oxobutanoic acid <=> L-Valine. Reaction R01214.
Step 6: New starting compound: 2-Oxobutanoate => (S)-2-Aceto-2-hydroxybutanoate. Pyruvate + 2-Oxobutanoate <=> (S)-2-Aceto-2-hydroxybutanoate + CO2 (R08648, EC 2.2.1.6). Catalysed by acetolactate synthase I/II/III large subunit: NIES73_08410, NIES73_26470; acetolactate synthase I/III small subunit: NIES73_07670.
Step 7: (S)-2-Aceto-2-hydroxybutanoate <=> (R)-3-Hydroxy-3-methyl-2-oxopentanoate (R05069, EC 1.1.1.86). Catalysed by ketol-acid reductoisomerase: NIES73_02400.
Step 8: (R)-3-Hydroxy-3-methyl-2-oxopentanoate => (R)-2,3-Dihydroxy-3-methylpentanoate. (R)-2,3-Dihydroxy-3-methylpentanoate + NADP+ <=> (R)-3-Hydroxy-3-methyl-2-oxopentanoate + NADPH + H+ (R05068, EC 1.1.1.86). Catalysed by ketol-acid reductoisomerase: NIES73_02400.
Step 9: (R)-2,3-Dihydroxy-3-methylpentanoate => (S)-3-Methyl-2-oxopentanoic acid. (R)-2,3-Dihydroxy-3-methylpentanoate <=> (S)-3-Methyl-2-oxopentanoic acid + H2O (R05070, EC 4.2.1.9). Catalysed by dihydroxy-acid dehydratase: NIES73_03450.
Step 10: (S)-3-Methyl-2-oxopentanoic acid <=> L-Isoleucine. Reaction R02199.

[Reaction sequence 12 (genes listed for only part of it)]
Step 1: 5-Phospho-alpha-D-ribose 1-diphosphate => 1-(5-Phospho-D-ribosyl)-ATP. 1-(5-Phospho-D-ribosyl)-ATP + Diphosphate <=> ATP + 5-Phospho-alpha-D-ribose 1-diphosphate (R01071, EC 2.4.2.17). Catalysed by ATP phosphoribosyltransferase: NIES73_39800.
Step 2: 1-(5-Phospho-D-ribosyl)-ATP => Phosphoribosyl-AMP. 1-(5-Phospho-D-ribosyl)-ATP + H2O <=> Phosphoribosyl-AMP + Diphosphate (R04035, EC 3.6.1.31). Catalysed by phosphoribosyl-AMP cyclohydrolase / phosphoribosyl-ATP pyrophosphohydrolase: NIES73_38950.
Step 3: Phosphoribosyl-AMP => 5-(5-Phospho-D-ribosylaminoformimino)-1-(5-phosphoribosyl)-imidazole-4-carboxamide. Phosphoribosyl-AMP + H2O <=> 5-(5-Phospho-D-ribosylaminoformimino)-1-(5-phosphoribosyl)-imidazole-4-carboxamide (R04037, EC 3.5.4.19). Catalysed by phosphoribosyl-AMP cyclohydrolase: NIES73_20370; phosphoribosyl-AMP cyclohydrolase / phosphoribosyl-ATP pyrophosphohydrolase: NIES73_38950.
Step 4: 5-(5-Phospho-D-ribosylaminoformimino)-1-(5-phosphoribosyl)-imidazole-4-carboxamide <=> N-(5'-Phospho-D-1'-ribulosylformimino)-5-amino-1-(5''-phospho-D-ribosyl)-4-imidazolecarboxamide (R04640, EC 5.3.1.16). Catalysed by phosphoribosylformimino-5-aminoimidazole carboxamide ribotide isomerase: NIES73_42520.
Step 5: N-(5'-Phospho-D-1'-ribulosylformimino)-5-amino-1-(5''-phospho-D-ribosyl)-4-imidazolecarboxamide => D-erythro-1-(Imidazol-4-yl)glycerol 3-phosphate. N-(5'-Phospho-D-1'-ribulosylformimino)-5-amino-1-(5''-phospho-D-ribosyl)-4-imidazolecarboxamide + L-Glutamine <=> D-erythro-1-(Imidazol-4-yl)glycerol 3-phosphate + 1-(5'-Phosphoribosyl)-5-amino-4-imidazolecarboxamide + L-Glutamate (R04558, EC 4.3.2.10). Catalysed by imidazole glycerol-phosphate synthase subunit HisF: NIES73_17770, hisF (NIES73_36380); imidazole glycerol-phosphate synthase subunit HisH: NIES73_34650, HisH (NIES73_36370).
Step 6: D-erythro-1-(Imidazol-4-yl)glycerol 3-phosphate => 3-(Imidazol-4-yl)-2-oxopropyl phosphate. D-erythro-1-(Imidazol-4-yl)glycerol 3-phosphate <=> 3-(Imidazol-4-yl)-2-oxopropyl phosphate + H2O (R03457, EC 4.2.1.19). Catalysed by imidazoleglycerol-phosphate dehydratase: NIES73_08740.
Step 7: 3-(Imidazol-4-yl)-2-oxopropyl phosphate => L-Histidinol phosphate. L-Histidinol phosphate + 2-Oxoglutarate <=> 3-(Imidazol-4-yl)-2-oxopropyl phosphate + L-Glutamate (R03243, EC 2.6.1.9). Catalysed by histidinol-phosphate aminotransferase: NIES73_15840.
Step 8: L-Histidinol phosphate => L-Histidinol. Reaction R03013.
Step 9: L-Histidinol => L-Histidinal. L-Histidinol + NAD+ <=> L-Histidinal + NADH + H+ (R03012, EC 1.1.1.23). Catalysed by histidinol dehydrogenase: NIES73_11660.
Step 10: L-Histidinal => L-Histidine. L-Histidinal + H2O + NAD+ <=> L-Histidine + NADH + H+ (R01163, EC 1.1.1.23). Catalysed by histidinol dehydrogenase: NIES73_11660.

[Reaction sequence 13 (genes listed for only part of it)]
Step 1: L-Aspartate => 4-Phospho-L-aspartate. Reaction R00480 (NIES73_37070), as in step 1 of reaction sequence 1.
Step 2: 4-Phospho-L-aspartate => L-Aspartate 4-semialdehyde. Reaction R02291 (NIES73_28830), as in step 2 of reaction sequence 1.
Step 3: L-Aspartate 4-semialdehyde => L-Homoserine. Reaction R01773 (NIES73_05590), as in step 3 of reaction sequence 4. Alternatively: Reaction R01775 (NIES73_05590), as in step 3 of reaction sequence 4.
Step 4: L-Homoserine => O-Succinyl-L-homoserine. Succinyl-CoA + L-Homoserine <=> CoA + O-Succinyl-L-homoserine (R01777, EC 2.3.1.46). Catalysed by homoserine O-acetyltransferase/O-succinyltransferase: NIES73_48200.
Step 5: O-Succinyl-L-homoserine => L-Cystathionine. Reaction R03260.
Step 6: From the product of step 3: L-Homoserine => O-Phospho-L-homoserine. Reaction R01771 (NIES73_44630), as in step 4 of reaction sequence 4.
Step 7: O-Phospho-L-homoserine => L-Cystathionine. Reaction R13363.
Step 8: L-Cystathionine => L-Homocysteine. Reaction R01286.
Step 9: L-Homocysteine => L-Methionine. 5-Methyltetrahydrofolate + L-Homocysteine <=> Tetrahydrofolate + L-Methionine (R00946, EC 2.1.1.13). Catalysed by 5-methyltetrahydrofolate--homocysteine methyltransferase: NIES73_09170.

[Reaction sequence 14 (genes listed for only part of it)]
Step 1: Phosphoenolpyruvate + D-Erythrose 4-phosphate => 2-Dehydro-3-deoxy-D-arabino-heptonate 7-phosphate. Phosphoenolpyruvate + D-Erythrose 4-phosphate + H2O <=> 2-Dehydro-3-deoxy-D-arabino-heptonate 7-phosphate + Orthophosphate (R01826, EC 2.5.1.54). Catalysed by 3-deoxy-7-phosphoheptulonate synthase: NIES73_00570; 3-deoxy-7-phosphoheptulonate synthase: NIES73_45190.
Step 2: 2-Dehydro-3-deoxy-D-arabino-heptonate 7-phosphate => 3-Dehydroquinate. 2-Dehydro-3-deoxy-D-arabino-heptonate 7-phosphate <=> 3-Dehydroquinate + Orthophosphate (R03083, EC 4.2.3.4). Catalysed by 3-dehydroquinate synthase: NIES73_39180.
Step 3: 3-Dehydroquinate => 3-Dehydroshikimate. 3-Dehydroquinate <=> 3-Dehydroshikimate + H2O (R03084, EC 4.2.1.10). Catalysed by 3-dehydroquinate dehydratase II: NIES73_28970.
Step 4: 3-Dehydroshikimate => Shikimate. Reaction R02413.
Step 5: Shikimate => Shikimate 3-phosphate. ATP + Shikimate <=> ADP + Shikimate 3-phosphate (R02412, EC 2.7.1.71). Catalysed by shikimate kinase: NIES73_04750.
Step 6: Shikimate 3-phosphate => 5-O-(1-Carboxyvinyl)-3-phosphoshikimate. Phosphoenolpyruvate + Shikimate 3-phosphate <=> Orthophosphate + 5-O-(1-Carboxyvinyl)-3-phosphoshikimate (R03460, EC 2.5.1.19). Catalysed by 3-phosphoshikimate 1-carboxyvinyltransferase: NIES73_37480.
Step 7: 5-O-(1-Carboxyvinyl)-3-phosphoshikimate => Chorismate. 5-O-(1-Carboxyvinyl)-3-phosphoshikimate <=> Chorismate + Orthophosphate (R01714, EC 4.2.3.5). Catalysed by chorismate synthase: NIES73_24240.

[Reaction sequence 15]
Step 1: Chorismate <=> Prephenate (R01715, EC 5.4.99.5). Catalysed by chorismate mutase: NIES73_17980.
Step 2: Prephenate => Phenylpyruvate. Prephenate <=> Phenylpyruvate + H2O + CO2 (R01373, EC 4.2.1.51). Catalysed by prephenate dehydratase: NIES73_29260.
Step 3: Phenylpyruvate => L-Phenylalanine. L-Phenylalanine + 2-Oxoglutarate <=> Phenylpyruvate + L-Glutamate (R00694, EC 2.6.1.1, 2.6.1.9). Catalysed by aspartate aminotransferase: NIES73_43460; histidinol-phosphate aminotransferase: NIES73_15840.

[Reaction sequence 16 (genes listed for only part of it)]
Step 1: Pyruvate => (R)-2-Methylmalate. Reaction R07399.
Step 2: (R)-2-Methylmalate => 2-Methylmaleate. (R)-2-Methylmalate <=> 2-Methylmaleate + H2O (R03896, EC 4.2.1.35). Catalysed by 3-isopropylmalate/(R)-2-methylmalate dehydratase large subunit: NIES73_11190; 3-isopropylmalate/(R)-2-methylmalate dehydratase small subunit: NIES73_11200.
Step 3: 2-Methylmaleate => D-erythro-3-Methylmalate. 2-Methylmaleate + H2O <=> D-erythro-3-Methylmalate (R03898, EC 4.2.1.35). Catalysed by 3-isopropylmalate/(R)-2-methylmalate dehydratase large subunit: NIES73_11190; 3-isopropylmalate/(R)-2-methylmalate dehydratase small subunit: NIES73_11200.
Step 4: D-erythro-3-Methylmalate => 2-Oxobutanoate. 2-Oxobutanoate + CO2 + NADH + H+ <=> D-erythro-3-Methylmalate + NAD+ (R00994, EC 1.1.1.85). Catalysed by 3-isopropylmalate dehydrogenase: NIES73_21010.

[Reaction sequence 17 (genes listed for only part of it)]
Step 1: D-Ribulose 5-phosphate + Formaldehyde <=> D-arabino-Hex-3-ulose 6-phosphate. Reaction R05338.
Step 2: D-arabino-Hex-3-ulose 6-phosphate <=> D-Fructose 6-phosphate. Reaction R05339.
Step 3: D-Fructose 6-phosphate <=> D-Fructose 1,6-bisphosphate. ATP + D-Fructose 6-phosphate <=> ADP + D-Fructose 1,6-bisphosphate (R00756, EC 2.7.1.11). Catalysed by ATP-dependent phosphofructokinase / diphosphate-dependent phosphofructokinase: NIES73_25490.
Step 4: D-Fructose 1,6-bisphosphate <=> D-Glyceraldehyde 3-phosphate. D-Fructose 1,6-bisphosphate <=> Glycerone phosphate + D-Glyceraldehyde 3-phosphate (R01068, EC 4.1.2.13). Catalysed by fructose-bisphosphate aldolase, class II: NIES73_16570; fructose-bisphosphate aldolase, class I: NIES73_13090.

[Further reactions]
- N-Succinyl-2-L-amino-6-oxoheptanedioate => N-Succinyl-LL-2,6-diaminoheptanedioate. N-Succinyl-LL-2,6-diaminoheptanedioate + 2-Oxoglutarate <=> N-Succinyl-2-L-amino-6-oxoheptanedioate + L-Glutamate (R04475, EC 2.6.1.17). Catalysed by acetylornithine/N-succinyldiaminopimelate aminotransferase: NIES73_38360.
- L-Threonine => 2-Oxobutanoate. L-Threonine <=> 2-Oxobutanoate + Ammonia (R00996, EC 4.3.1.19). Catalysed by threonine dehydratase: NIES73_27190.
- L-Methionine => S-Adenosyl-L-methionine. Orthophosphate + Diphosphate + S-Adenosyl-L-methionine <=> ATP + L-Methionine + H2O (R00177, EC 2.5.1.6). Catalysed by S-adenosylmethionine synthetase: NIES73_05560, NIES73_20140.
- 3-Phospho-D-glycerate <=> 3-Phosphonooxypyruvate. 3-Phospho-D-glycerate + NAD+ <=> 3-Phosphonooxypyruvate + NADH + H+ (R01513, EC 1.1.1.95). Catalysed by D-3-phosphoglycerate dehydrogenase / 2-oxoglutarate reductase: NIES73_27890.
- 3-(4-Hydroxyphenyl)pyruvate => L-Tyrosine. L-Tyrosine + 2-Oxoglutarate <=> 3-(4-Hydroxyphenyl)pyruvate + L-Glutamate (R00734, EC 2.6.1.1, 2.6.1.9). Catalysed by aspartate aminotransferase: NIES73_43460; histidinol-phosphate aminotransferase: NIES73_15840.
- L-Arogenate => L-Phenylalanine. L-Arogenate <=> L-Phenylalanine + H2O + CO2 (R00691, EC 4.2.1.51). Catalysed by prephenate dehydratase: NIES73_29260.
- D-Ribose 5-phosphate => 5-Phospho-alpha-D-ribose 1-diphosphate. ATP + D-Ribose 5-phosphate <=> AMP + 5-Phospho-alpha-D-ribose 1-diphosphate (R01049, EC 2.7.6.1). Catalysed by ribose-phosphate pyrophosphokinase: NIES73_26420.
- 3-Methyl-2-oxobutanoic acid => alpha-Isopropylmalate. alpha-Isopropylmalate + CoA <=> Acetyl-CoA + 3-Methyl-2-oxobutanoic acid + H2O (R01213, EC 2.3.3.13). Catalysed by 2-isopropylmalate synthase: NIES73_02340, NIES73_44960.
- alpha-Isopropylmalate => (2R,3S)-3-Isopropylmalate. (2R,3S)-3-Isopropylmalate <=> alpha-Isopropylmalate (R10170, EC 4.2.1.33). Catalysed by 3-isopropylmalate/(R)-2-methylmalate dehydratase large subunit: NIES73_11190; 3-isopropylmalate/(R)-2-methylmalate dehydratase small subunit: NIES73_11200.
- (2R,3S)-3-Isopropylmalate => 4-Methyl-2-oxopentanoate. (2R,3S)-3-Isopropylmalate + NAD+ <=> 4-Methyl-2-oxopentanoate + CO2 + NADH + H+ (R10052, EC 1.1.1.85). Catalysed by 3-isopropylmalate dehydrogenase: NIES73_21010.
- L-Aspartate <=> Oxaloacetate. L-Aspartate + 2-Oxoglutarate <=> Oxaloacetate + L-Glutamate (R00355, EC 2.6.1.1). Catalysed by aspartate aminotransferase: NIES73_43460.
- L-Aspartate => L-Asparagine. ATP + L-Aspartate + L-Glutamine + H2O <=> AMP + Diphosphate + L-Asparagine + L-Glutamate (R00578, EC 6.3.5.4). Catalysed by asparagine synthase (glutamine-hydrolysing): NIES73_01450, NIES73_01480.
- L-Glutamate => L-Glutamine. ATP + L-Glutamate + Ammonia <=> ADP + Orthophosphate + L-Glutamine (R00253, EC 6.3.1.2). Catalysed by glutamine synthetase: NIES73_14500.
- Glycine <=> L-Serine. 5,10-Methylenetetrahydrofolate + Glycine + H2O <=> Tetrahydrofolate + L-Serine (R00945, EC 2.1.2.1). Catalysed by glycine hydroxymethyltransferase: NIES73_25140.
- L-Serine => Pyruvate. L-Serine <=> Pyruvate + Ammonia (R00220, EC 4.3.1.19). Catalysed by threonine dehydratase: NIES73_27190.
- (S)-1-Pyrroline-5-carboxylate => L-Proline. L-Proline + NAD+ <=> (S)-1-Pyrroline-5-carboxylate + NADH + H+ (R01248, EC 1.5.1.2). Catalysed by pyrroline-5-carboxylate reductase: NIES73_04260.
- O-Phospho-L-serine => L-Cysteine. O-Phospho-L-serine + Hydrogen sulfide <=> L-Cysteine + Orthophosphate (R07274, EC 2.5.1.47). Catalysed by cysteine synthase: NIES73_17470, NIES73_32270, NIES73_43870.
- L-Histidinol => L-Histidine. L-Histidinol + 2 NAD+ + H2O <=> L-Histidine + 2 NADH + 2 H+ (R01158, EC 1.1.1.23). Catalysed by histidinol dehydrogenase: NIES73_11660.

Name of this pathway: Biosynthesis of amino acids - Sphaerospermopsis kisseleviana
KEGG pathway skv01230
Class: Pathway map

[Modules complete in this genome]
- Lysine biosynthesis, DAP aminotransferase pathway, aspartate => lysine (M00527)
- Cysteine biosynthesis, serine => cysteine (M00021)
- Tryptophan biosynthesis, chorismate => tryptophan (M00023)
- Ornithine biosynthesis, glutamate => ornithine (M00028)
- Citrate cycle, first carbon oxidation, oxaloacetate => 2-oxoglutarate (M00010)
- Glycolysis, core module involving three-carbon compounds (M00002)
- PRPP biosynthesis, ribose-5P => PRPP (M00005)
- Pentose phosphate pathway, non-oxidative phase, fructose-6P => ribose-5P (M00007)
- Proline biosynthesis, glutamate => proline (M00015)
- Threonine biosynthesis, aspartate => homoserine => threonine (M00018)
- Leucine biosynthesis, 2-oxoisovalerate => 2-oxoisocaproate (M00432)
- Arginine biosynthesis, ornithine => arginine (M00844)
